Cardiolipin Biosynthesis CL(i-13:0/i-15:0/i-17:0/24:0) (PW598510)

Organism: Bos taurus
Category: Metabolic
Propagated by homology from PW449419

Summary:
Cardiolipin (CL) is an important component of the inner mitochondrial membrane where it constitutes about 20% of the total lipid composition. It is essential for the optimal function of numerous enzymes that are involved in mitochondrial energy metabolism (Wikipedia). Cardiolipin biosynthesis occurs mainly in the mitochondria, but there also exists an alternative synthesis route for CDP-diacylglycerol that takes place in the endoplasmic reticulum. This second route may supplement this pathway. All membrane-localized enzymes are coloured dark green in the image. First, dihydroxyacetone phosphate (or glycerone phosphate) from glycolysis is used by the cytosolic enzyme glycerol-3-phosphate dehydrogenase [NAD(+)] to synthesize sn-glycerol 3-phosphate. Second, the mitochondrial outer membrane enzyme glycerol-3-phosphate acyltransferase esterifies an acyl-group to the sn-1 position of sn-glycerol 3-phosphate to form 1-acyl-sn-glycerol 3-phosphate (lysophosphatidic acid or LPA). Third, the enzyme 1-acyl-sn-glycerol-3-phosphate acyltransferase converts LPA into phosphatidic acid (PA or 1,2-diacyl-sn-glycerol 3-phosphate) by esterifying an acyl-group to the sn-2 position of the glycerol backbone. PA is then transferred to the inner mitochondrial membrane to continue cardiolipin synthesis. Fourth, magnesium-dependent phosphatidate cytidylyltransferase catalyzes the conversion of PA into CDP-diacylglycerol. Fifth, CDP-diacylglycerol--glycerol-3-phosphate 3-phosphatidyltransferase synthesizes phosphatidylglycerophosphate (PGP). Sixth, phosphatidylglycerophosphatase and protein-tyrosine phosphatase dephosphorylates PGP to form phosphatidylglycerol (PG). Last, cardiolipin synthase catalyzes the synthesis of cardiolipin by transferring a phosphatidyl group from a second CDP-diacylglycerol to PG. It requires a divalent metal cation cofactor.

Reactions among these elements:
1. Dihydroxyacetone phosphate + NADH => Glycerol 3-phosphate + NAD; catalyst: Glycerol-3-phosphate dehydrogenase [NAD(+)], cytoplasmic (GPD1)
2. Isotridecanoyl-CoA + Glycerol 3-phosphate => Coenzyme A + LysoPA(i-13:0/0:0); catalyst: Glycerol-3-phosphate acyltransferase
3. LysoPA(i-13:0/0:0) + Isopentadecanoyl-CoA => PA(i-13:0/i-15:0) + Coenzyme A; catalyst: 1-Acyl-sn-glycerol-3-phosphate acyltransferase epsilon
4. Cytidine triphosphate + PA(i-13:0/i-15:0) => Pyrophosphate + CDP-DG(i-13:0/i-15:0); catalyst: Phosphatidate cytidylyltransferase 2
5. CDP-DG(i-13:0/i-15:0) + Glycerol 3-phosphate => PGP(i-13:0/i-15:0) + Cytidine monophosphate; catalyst: CDP-diacylglycerol--glycerol-3-phosphate 3-phosphatidyltransferase, mitochondrial

Proteins:
Glycerol-3-phosphate dehydrogenase [NAD(+)], cytoplasmic (GPD1, Q5EA88); Glycerol-3-phosphate dehydrogenase [NAD(+)], cytoplasmic (GPD1, Q2HJE6); Phosphatidate cytidylyltransferase 2 (CDS2, A0JNC1); CDP-diacylglycerol--glycerol-3-phosphate 3-phosphatidyltransferase, mitochondrial (PGS1, Q2KJ28); Glycerol-3-phosphate acyltransferase; 1-Acyl-sn-glycerol-3-phosphate acyltransferase epsilon; Phosphatidylglycerophosphatase and protein-tyrosine phosphatase 1; Cardiolipin synthase

Genes in the diagram:
GPAM, AGPAT4, PTPMT1, CRLS1

Metabolites:
CDP-DG(i-13:0/i-15:0); Coenzyme A; Cytidine monophosphate; Cytidine triphosphate; Dihydroxyacetone phosphate; Glycerol 3-phosphate; Hydrogen Ion; Isopentadecanoyl-CoA; Isotridecanoyl-CoA; LysoPA(i-13:0/0:0); NAD; NADH; PA(i-13:0/i-15:0); PG(16:0/16:0); PGP(i-13:0/i-15:0); Phosphate; Pyrophosphate; Water